1427374.3 (emmamglass/Bacterial_Pathogens_GENRE_Database): Cysteine and methionine metabolism
Organism: Streptococcus agalactiae CNCTC 10/84
20 reactions and 23 genes.
The model file names no subsystems; reactions are grouped by the subsystem or pathway that their identifiers have in BiGG, VMH, KEGG or MetaCyc, so a group may be only a fragment of its pathway.
The model names genes by KEGG entries, such as agi:FSB73_22100. These are probably homologs, not this organism's own genes.

reaction | equation | compartment | EC | gene rule | PMID
rxn27109_c: Serine Acetyltransferase | L-Serine + Acetyl-CoA <-> O-Acetyl-L-serine + CoA | cytosol | 2.3.1.30 | agi:FSB73_22100 or sag:SAG0205 or mpl:Mpal_1220 | -
rxn32343_c: Cysteine Synthase | H2S + O-Acetyl-L-serine -> Acetate + L-Cysteine | cytosol | 2.5.1.47, 2.5.1.65 | sag:SAG0334 | -
rxn33352_c: L-Cysteine Hydrogen-Sulfide-Lyase (Deaminating; Pyruvate-Forming) | H2O + L-Cysteine -> H2S + NH3 + Pyruvate + H+ | cytosol | 4.1.99.1, 4.4.1.1, 4.4.1.28 | fpe:Ferpe_0257 or sagn:W903_1583 | -
rxn01735_c: L-Cystine L-Cysteine-Lyase (Deaminating) | L-Cystine + H2O <-> Thiocysteine + NH3 + Pyruvate | cytosol | 4.4.1.1, 4.4.1.8 | fpe:Ferpe_0257 or sagn:W903_1583 | -
rxn02229_c: 3-Mercaptopyruvate:cyanide sulfurtransferase | Sulfite + Mercaptopyruvate <-> Pyruvate + H2S2O3 | cytosol | 2.8.1.2 | fgu:SD28_01075 | -
rxn35281_c: O-Acetyl-L-Homoserine:Hydrogen Sulfide S-(3-Amino-3-Carboxypropyl)Transferase | O-Acetyl-L-homoserine + H2S -> Acetate + Homocysteine | cytosol | 2.5.1.49, 4.2.99.10 | mbry:B1812_01580 | -
rxn00452_c: S-Adenosyl-L-methionine:L-homocysteine S-methyltransferase | S-Adenosyl-L-methionine + Homocysteine -> S-Adenosyl-homocysteine + L-Methionine + H+ | cytosol | 2.1.1.10 | sag:SAG1305 | -
rxn00143_c: S-Adenosyl-L-homocysteine homocysteinylribohydrolase | H2O + S-Adenosyl-homocysteine <-> S-Ribosylhomocysteine + Adenine | cytosol | 3.2.2.9 | san:gbs1591 or bfm:BP422_16595 | -
rxn30734_c: 5'-methylthioadenosine nucleosidase | 5-Methylthioadenosine + H2O <-> 5-Methylthio-D-ribose + Adenine | cytosol | 3.2.2.16, 3.2.2.9 | san:gbs1591 or bfm:BP422_16595 | -
rxn14169_c: S-(5-deoxy-D-ribos-5-yl)-L-homocysteine homocysteine-lyase[(4S)-4,5-dihydroxypentan-2,3-dione-forming] | S-Ribosylhomocysteine -> N-(3-Oxododecanoyl)homoserine lactone + Homocysteine | cytosol | 4.4.1.21 | sag:SAG0305 | -
rxn35345_c: 5-Methyltetrahydrofolate:L-homocysteine S-methyltransferase | 5-Methyltetrahydrofolate + Homocysteine <-> L-Methionine + Tetrahydrofolate | cytosol | 2.1.1.13 | sagr:SAIL_20510 or daa:AKL17_2636 | -
rxn06077_c: L-methionine:oxidized-thioredoxin S-oxidoreductase | H2O + L-Methionine + trdox <-> L-Methionine S-oxide + trdrd | cytosol | 1.8.4.13, 1.8.4.14 | sag:SAG0827 | -
rxn32249_c: 2-keto-4-methylthiobutyrate transamination | 4-methylthio 2-oxobutyrate + L-Glutamate <-> 2-Oxoglutarate + L-Methionine | cytosol | 2.6.1.5, 2.6.1.57 | mdv:C5Q96_00430 | -
rxn28979_c: Methionine Adenosyltransferase | H2O + ATP + L-Methionine -> Phosphate + PPi + S-Adenosyl-L-methionine + H+ | cytosol | 2.5.1.6 | sagn:W903_0922 | -
rxn35283_c: DNA (cytosine-5-)-methyltransferase | DNA cytosine + S-Adenosyl-L-methionine <-> DNA 5-methylcytosine + S-Adenosyl-homocysteine + H+ | cytosol | 2.1.1.37 | dsw:QR90_05065 | -
rxn35284_c: 5-Methyltetrahydropteroyltriglutamate---Homocysteine S-Methyltransferase | Homocysteine + 5-Methyltetrahydropteroyltri-L-glutamate -> L-Methionine + Tetrahydropteroyltri-L-glutamate | cytosol | 2.1.1.14 | sagn:W903_1955 | -
rxn00644_c: L-Cysteine:Nad+ Oxidoreductase | NAD + 2 L-Cysteine <-> NADH + H+ + L-Cystine | cytosol | 1.8.1.6 | - | -
rxn30634_c: Beta-cystathionase | (2R)-2-azaniumyl-4-{[(2R)-2-azaniumyl-2-carboxylatoethyl]sulfanyl}butanoate + H2O -> Homocysteine + NH3 + Pyruvate | cytosol | 4.4.1.8 | fpe:Ferpe_0257 or sagn:W903_1583 | -
rxn02228_c: 3-Mercaptolactate:NAD+ oxidoreductase | 3-Mercaptolactate + NAD <-> Mercaptopyruvate + NADH + H+ | cytosol | 1.1.1.27 | san:gbs0126 or sag:SAG0959 | -
rxn00426_c: L-Serine hydro-lyase (deaminating) | L-Serine <-> Dehydroalanine + H2O | cytosol | 4.3.1.17 | sag:SAG2145 or sagm:BSA_21580 | -

Genes: agi:FSB73_22100, sag:SAG0205, mpl:Mpal_1220, fpe:Ferpe_0257, sagn:W903_1583, sag:SAG0334, san:gbs1591, bfm:BP422_16595, dsw:QR90_05065, san:gbs0126, sag:SAG0959, sag:SAG1305, sag:SAG0827, sagr:SAIL_20510, daa:AKL17_2636, sag:SAG2145, sagm:BSA_21580, sag:SAG0305, mdv:C5Q96_00430, sagn:W903_0922, fgu:SD28_01075, mbry:B1812_01580, sagn:W903_1955